# Nucleotide metabolism - Sulfitobacter dubius
KEGG pathway sdub01232
Organism: Sulfitobacter dubius (Prokaryotes > Bacteria > Alphaproteobacteria > Sulfitobacter)
Derived from the reference map by orthology, which does not show that the pathway is active here.
Only part of this genome's gene assignments is listed here.
Class: Pathway map

Guanine ribonucleotide biosynthesis, IMP => GDP,GTP (module M00050, complete in this genome):
Step 1: IMP => Xanthosine 5'-phosphate. IMP + NAD+ + H2O <=> Xanthosine 5'-phosphate + NADH + H+ (R01130, EC 1.1.1.205). Catalysed by IMP dehydrogenase: guaB (R1T39_03675).
Step 2: Xanthosine 5'-phosphate => GMP. ATP + Xanthosine 5'-phosphate + Ammonia <=> AMP + Diphosphate + GMP (R01230, EC 6.3.5.2). Catalysed by GMP synthase (glutamine-hydrolysing): guaA (R1T39_03980). Alternatively: ATP + Xanthosine 5'-phosphate + L-Glutamine + H2O <=> AMP + Diphosphate + GMP + L-Glutamate (R01231, EC 6.3.5.2). Catalysed by GMP synthase (glutamine-hydrolysing): guaA.
Step 3: GMP <=> GDP. ATP + GMP <=> ADP + GDP (R00332, EC 2.7.4.8). Catalysed by guanylate kinase: gmk (R1T39_03130).
Step 4: GDP <=> GTP. ATP + GDP <=> ADP + GTP (R00330, EC 2.7.4.6). Catalysed by nucleoside-diphosphate kinase: ndk (R1T39_02760).

Adenine ribonucleotide degradation, AMP => Urate (module M00958, complete in this genome):
Step 1: AMP => IMP. Reaction R00181.
Step 2: IMP => Inosine. IMP + H2O <=> Inosine + Orthophosphate (R01126, EC 3.1.3.5). Catalysed by 5'/3'-nucleotidase: surE (R1T39_05180).
Step 3: From the substrate of step 1: AMP => Adenosine. AMP + H2O <=> Adenosine + Orthophosphate (R00183, EC 3.1.3.5). Catalysed by 5'/3'-nucleotidase: surE.
Step 4: Adenosine => Inosine. Adenosine + H2O <=> Inosine + Ammonia (R01560, EC 3.5.4.4). Catalysed by purine-nucleoside/S-methyl-5'-thioadenosine phosphorylase / adenosine deaminase: pgeF (R1T39_07755).
Step 5: Inosine <=> Hypoxanthine. Inosine + Orthophosphate <=> Hypoxanthine + alpha-D-Ribose 1-phosphate (R01863, EC 2.4.2.1). Catalysed by purine-nucleoside phosphorylase: deoD (R1T39_14855); purine-nucleoside/S-methyl-5'-thioadenosine phosphorylase / adenosine deaminase: pgeF.
Step 6: Hypoxanthine => Xanthine. Hypoxanthine + NAD+ + H2O <=> Xanthine + NADH + H+ (R01768, EC 1.17.1.4). Catalysed by xanthine dehydrogenase YagR molybdenum-binding subunit: R1T39_17270; xanthine dehydrogenase small subunit: xdhA (R1T39_13800); xanthine dehydrogenase large subunit: xdhB (R1T39_13795); xanthine dehydrogenase YagT iron-sulfur-binding subunit: R1T39_17260.
Step 7: Xanthine => Urate. Xanthine + NAD+ + H2O <=> Urate + NADH + H+ (R02103, EC 1.17.1.4). Catalysed by xanthine dehydrogenase YagR molybdenum-binding subunit: R1T39_17270; xanthine dehydrogenase small subunit: xdhA; xanthine dehydrogenase large subunit: xdhB; xanthine dehydrogenase YagT iron-sulfur-binding subunit: R1T39_17260.

Adenine ribonucleotide biosynthesis, IMP => ADP,ATP (module M00049, complete in this genome):
Step 1: IMP => N6-(1,2-Dicarboxyethyl)-AMP. Reaction R01135.
Step 2: N6-(1,2-Dicarboxyethyl)-AMP => AMP. N6-(1,2-Dicarboxyethyl)-AMP <=> Fumarate + AMP (R01083, EC 4.3.2.2). Catalysed by adenylosuccinate lyase: purB (R1T39_01005).
Step 3: AMP <=> ADP. ATP + AMP <=> 2 ADP (R00127, EC 2.7.4.3). Catalysed by adenylate kinase: R1T39_08620.
Step 4: ADP <=> ATP. ATP + NDP <=> ADP + Nucleoside triphosphate (R00331, EC 2.7.4.6). Catalysed by nucleoside-diphosphate kinase: ndk.

Deoxyribonucleotide biosynthesis, ADP/GDP/CDP/UDP => dATP/dGTP/dCTP/dUTP (module M00053, partly present):
Step 1: ADP => dADP. Reaction R02017.
Step 2: dADP <=> dATP. ATP + dADP <=> ADP + dATP (R01137, EC 2.7.4.6). Catalysed by nucleoside-diphosphate kinase: ndk.
Step 3: New starting compound: GDP => dGDP. Reaction R02019.
Step 4: dGDP <=> dGTP. ATP + dGDP <=> ADP + dGTP (R01857, EC 2.7.4.6). Catalysed by nucleoside-diphosphate kinase: ndk.
Step 5: New starting compound: CDP => dCDP. Reaction R02024.
Step 6: dCDP <=> dCTP. ATP + dCDP <=> ADP + dCTP (R02326, EC 2.7.4.6). Catalysed by nucleoside-diphosphate kinase: ndk.
Step 7: New starting compound: UDP <=> dUDP. Reaction R02018.
Step 8: dUDP <=> dUTP. ATP + dUDP <=> ADP + dUTP (R02331, EC 2.7.4.6). Catalysed by nucleoside-diphosphate kinase: ndk.

Pyrimidine deoxyribonucleotide biosynthesis, UDP => dTTP (module M00938, partly present):
Step 1: UDP <=> dUDP. Reaction R02018.
Step 2: dUDP <=> dUTP. Reaction R02331 (ndk), as in step 8 of module M00053.
Step 3: dUTP => dUMP. dUTP + H2O <=> dUMP + Diphosphate (R02100, EC 3.6.1.23). Catalysed by dUTP diphosphatase: dut (R1T39_12870).
Step 4: dUMP => dTMP. Reaction R02101 or R06613.
Step 5: dTMP => dTDP. ATP + dTMP <=> ADP + dTDP (R02094, EC 2.7.4.9). Catalysed by dTMP kinase: tmk (R1T39_01135).
Step 6: dTDP <=> dTTP. ATP + dTDP <=> ADP + dTTP (R02093, EC 2.7.4.6). Catalysed by nucleoside-diphosphate kinase: ndk.

Pyrimidine ribonucleotide biosynthesis, UMP => UDP/UTP,CDP/CTP (module M00052, partly present):
Step 1: UMP <=> UDP. ATP + UMP <=> ADP + UDP (R00158, EC 2.7.4.22). Catalysed by uridylate kinase: pyrH (R1T39_04190).
Step 2: UDP <=> UTP. ATP + UDP <=> ADP + UTP (R00156, EC 2.7.4.6). Catalysed by nucleoside-diphosphate kinase: ndk.
Step 3: UTP => CTP. Reaction R00571 or R00573.
Step 4: CTP <=> CDP. ATP + CDP <=> ADP + CTP (R00570, EC 2.7.4.6). Catalysed by nucleoside-diphosphate kinase: ndk.

Guanine ribonucleotide degradation, GMP => Urate (module M00959, partly present):
Step 1: GMP => Guanosine. GMP + H2O <=> Guanosine + Orthophosphate (R01227, EC 3.1.3.5). Catalysed by 5'/3'-nucleotidase: surE.
Step 2: Guanosine <=> Guanine. Guanosine + Orthophosphate <=> Guanine + alpha-D-Ribose 1-phosphate (R02147, EC 2.4.2.1). Catalysed by purine-nucleoside phosphorylase: deoD; purine-nucleoside/S-methyl-5'-thioadenosine phosphorylase / adenosine deaminase: pgeF.
Step 3: Guanine => Xanthine. Reaction R01676.
Step 4: Xanthine => Urate. Reaction R02103 (R1T39_17270, xdhA, xdhB, R1T39_17260), as in step 7 of module M00958.

Further reactions:
  AMP => Adenine. AMP + H2O <=> Adenine + D-Ribose 5-phosphate (R00182, EC 3.2.2.4). Catalysed by AMP nucleosidase: R1T39_11505.
  Adenine => Hypoxanthine. Adenine + H2O <=> Hypoxanthine + Ammonia (R01244, EC 3.5.4.2). Catalysed by adenine deaminase: ade (R1T39_11510).
  Hypoxanthine => IMP. IMP + Diphosphate <=> Hypoxanthine + 5-Phospho-alpha-D-ribose 1-diphosphate (R01132, EC 2.4.2.8). Catalysed by hypoxanthine phosphoribosyltransferase: hpt (R1T39_03925).
  dGMP => Deoxyguanosine. dGMP + H2O <=> Deoxyguanosine + Orthophosphate (R01968, EC 3.1.3.5). Catalysed by 5'/3'-nucleotidase: surE.
  Deoxyguanosine <=> Guanine. Deoxyguanosine + Orthophosphate <=> Guanine + 2-Deoxy-D-ribose 1-phosphate (R01969, EC 2.4.2.1). Catalysed by purine-nucleoside phosphorylase: deoD.
  Guanine => GMP. GMP + Diphosphate <=> Guanine + 5-Phospho-alpha-D-ribose 1-diphosphate (R01229, EC 2.4.2.22, 2.4.2.8). Catalysed by hypoxanthine phosphoribosyltransferase: hpt; xanthine phosphoribosyltransferase: gpt (R1T39_02295).
  dGMP <=> dGDP. ATP + dGMP <=> ADP + dGDP (R02090, EC 2.7.4.8). Catalysed by guanylate kinase: gmk.
  Uracil => UMP. UMP + Diphosphate <=> Uracil + 5-Phospho-alpha-D-ribose 1-diphosphate (R00966, EC 2.4.2.9). Catalysed by uracil phosphoribosyltransferase: upp (R1T39_07610).
  UMP => Uridine. UMP + H2O <=> Uridine + Orthophosphate (R00963, EC 3.1.3.5). Catalysed by 5'/3'-nucleotidase: surE.
  CMP => Cytidine. CMP + H2O <=> Cytidine + Orthophosphate (R00511, EC 3.1.3.5). Catalysed by 5'/3'-nucleotidase: surE.
  Cytidine => Uridine. Cytidine + H2O <=> Uridine + Ammonia (R01878, EC 3.5.4.5). Catalysed by cytidine deaminase: R1T39_07625.
  dUMP => dUDP. ATP + dUMP <=> ADP + dUDP (R02098, EC 2.7.4.9). Catalysed by dTMP kinase: tmk.
  dUMP => Deoxyuridine. dUMP + H2O <=> Deoxyuridine + Orthophosphate (R02102, EC 3.1.3.5). Catalysed by 5'/3'-nucleotidase: surE.
  Deoxyuridine => dUMP. ATP + Deoxyuridine <=> ADP + dUMP (R02099, EC 2.7.1.21). Catalysed by thymidine kinase: R1T39_07715.
  dCMP => Deoxycytidine. dCMP + H2O <=> Deoxycytidine + Orthophosphate (R01664, EC 3.1.3.5). Catalysed by 5'/3'-nucleotidase: surE.
  Deoxycytidine => Deoxyuridine. Deoxycytidine + H2O <=> Deoxyuridine + Ammonia (R02485, EC 3.5.4.5). Catalysed by cytidine deaminase: R1T39_07625.
  dTMP => Thymidine. dTMP + H2O <=> Thymidine + Orthophosphate (R01569, EC 3.1.3.5). Catalysed by 5'/3'-nucleotidase: surE.
  Thymidine => dTMP. ATP + Thymidine <=> ADP + dTMP (R01567, EC 2.7.1.21). Catalysed by thymidine kinase: R1T39_07715.
  dTTP => dTMP. dTTP + H2O <=> dTMP + Diphosphate (R11323, EC 3.6.1.9). Catalysed by nucleoside triphosphate diphosphatase: mazG (R1T39_02655).
  Adenosine <=> Adenine. Adenosine + Orthophosphate <=> Adenine + alpha-D-Ribose 1-phosphate (R01561, EC 2.4.2.1). Catalysed by purine-nucleoside phosphorylase: deoD; purine-nucleoside/S-methyl-5'-thioadenosine phosphorylase / adenosine deaminase: pgeF.
  Xanthine => Xanthosine 5'-phosphate. Xanthosine 5'-phosphate + Diphosphate <=> Xanthine + 5-Phospho-alpha-D-ribose 1-diphosphate (R02142, EC 2.4.2.22, 2.4.2.8). Catalysed by hypoxanthine phosphoribosyltransferase: hpt; xanthine phosphoribosyltransferase: gpt.
  Xanthosine 5'-phosphate => Xanthosine. Xanthosine 5'-phosphate + H2O <=> Xanthosine + Orthophosphate (R02719, EC 3.1.3.5). Catalysed by 5'/3'-nucleotidase: surE.
  Xanthosine <=> Xanthine. Xanthosine + Orthophosphate <=> Xanthine + alpha-D-Ribose 1-phosphate (R02297, EC 2.4.2.1). Catalysed by purine-nucleoside phosphorylase: deoD.
  ATP => AMP. ATP + H2O <=> AMP + Diphosphate (R00087, EC 3.6.1.9). Catalysed by nucleoside triphosphate diphosphatase: mazG.
  GTP => GMP. GTP + H2O <=> GMP + Diphosphate (R00426, EC 3.6.1.9). Catalysed by nucleoside triphosphate diphosphatase: mazG.
  UTP => UMP. UTP + H2O <=> UMP + Diphosphate (R00662, EC 3.6.1.9). Catalysed by nucleoside triphosphate diphosphatase: mazG.
  CTP => CMP. CTP + H2O <=> CMP + Diphosphate (R00515, EC 3.6.1.9). Catalysed by nucleoside triphosphate diphosphatase: mazG.
  XTP => Xanthosine 5'-phosphate. XTP + H2O <=> Xanthosine 5'-phosphate + Diphosphate (R02720, EC 3.6.1.66). Catalysed by XTP/dITP diphosphohydrolase: rdgB (R1T39_10730).
  dIDP <=> dITP. ATP + dIDP <=> ADP + dITP (R03530, EC 2.7.4.6). Catalysed by nucleoside-diphosphate kinase: ndk.
  dITP => 2'-Deoxyinosine 5'-phosphate. dITP + H2O <=> 2'-Deoxyinosine 5'-phosphate + Diphosphate (R03531, EC 3.6.1.66). Catalysed by XTP/dITP diphosphohydrolase: rdgB.
  2'-Deoxyinosine 5'-phosphate => Deoxyinosine. 2'-Deoxyinosine 5'-phosphate + H2O <=> Deoxyinosine + Orthophosphate (R12958, EC 3.1.3.5). Catalysed by 5'/3'-nucleotidase: surE.
  Deoxyinosine <=> Hypoxanthine. Deoxyinosine + Orthophosphate <=> Hypoxanthine + 2-Deoxy-D-ribose 1-phosphate (R02748, EC 2.4.2.1). Catalysed by purine-nucleoside phosphorylase: deoD.
  IDP <=> ITP. ATP + IDP <=> ADP + ITP (R00722, EC 2.7.4.6). Catalysed by nucleoside-diphosphate kinase: ndk.
  dAMP <=> dADP. ATP + dAMP <=> ADP + dADP (R01547, EC 2.7.4.3). Catalysed by adenylate kinase: R1T39_08620.
  dAMP => Deoxyadenosine. dAMP + H2O <=> Deoxyadenosine + Orthophosphate (R02088, EC 3.1.3.5). Catalysed by 5'/3'-nucleotidase: surE.
  Deoxyadenosine <=> Adenine. Deoxyadenosine + Orthophosphate <=> Adenine + 2-Deoxy-D-ribose 1-phosphate (R02557, EC 2.4.2.1). Catalysed by purine-nucleoside phosphorylase: deoD.

Modules complete in this genome:
  Adenine ribonucleotide biosynthesis, IMP => ADP,ATP (M00049)
  Guanine ribonucleotide biosynthesis, IMP => GDP,GTP (M00050)
  Adenine ribonucleotide degradation, AMP => Urate (M00958)
